Cardiolipin Biosynthesis CL(18:4(6Z,9Z,12Z,15Z)/18:1(9Z)/22:6(4Z,7Z,10Z,13Z,16Z,19Z)/18:1(9Z)) (SMP0660400)

Organism: Rattus norvegicus
Category: Metabolite Pathway / Metabolic

Summary
Cardiolipin (CL) is an important component of the inner mitochondrial membrane where it constitutes about 20% of the total lipid composition. It is essential for the optimal function of numerous enzymes that are involved in mitochondrial energy metabolism (Wikipedia). Cardiolipin biosynthesis occurs mainly in the mitochondria, but there also exists an alternative synthesis route for CDP-diacylglycerol that takes place in the endoplasmic reticulum. This second route may supplement this pathway. All membrane-localized enzymes are coloured dark green in the image. First, dihydroxyacetone phosphate (or glycerone phosphate) from glycolysis is used by the cytosolic enzyme glycerol-3-phosphate dehydrogenase [NAD(+)] to synthesize sn-glycerol 3-phosphate. Second, the mitochondrial outer membrane enzyme glycerol-3-phosphate acyltransferase esterifies an acyl-group to the sn-1 position of sn-glycerol 3-phosphate to form 1-acyl-sn-glycerol 3-phosphate (lysophosphatidic acid or LPA). Third, the enzyme 1-acyl-sn-glycerol-3-phosphate acyltransferase converts LPA into phosphatidic acid (PA or 1,2-diacyl-sn-glycerol 3-phosphate) by esterifying an acyl-group to the sn-2 position of the glycerol backbone. PA is then transferred to the inner mitochondrial membrane to continue cardiolipin synthesis. Fourth, magnesium-dependent phosphatidate cytidylyltransferase catalyzes the conversion of PA into CDP-diacylglycerol. Fifth, CDP-diacylglycerol--glycerol-3-phosphate 3-phosphatidyltransferase synthesizes phosphatidylglycerophosphate (PGP). Sixth, phosphatidylglycerophosphatase and protein-tyrosine phosphatase dephosphorylates PGP to form phosphatidylglycerol (PG). Last, cardiolipin synthase catalyzes the synthesis of cardiolipin by transferring a phosphatidyl group from a second CDP-diacylglycerol to PG. It requires a divalent metal cation cofactor.

References
PMID 15057822, PMID 22673903, PMID 15489334, PMID 15632090